# Cardiolipin Biosynthesis CL(i-13:0/i-13:0/20:0/i-24:0) (SMP0382589)

Organism: Homo sapiens
Category: Metabolite Pathway / Metabolic

## Summary
Cardiolipin (CL) is an important component of the inner mitochondrial membrane where it constitutes about 20% of the total lipid composition. It is essential for the optimal function of numerous enzymes that are involved in mitochondrial energy metabolism (Wikipedia). Cardiolipin biosynthesis occurs mainly in the mitochondria, but there also exists an alternative synthesis route for CDP-diacylglycerol that takes place in the endoplasmic reticulum. This second route may supplement this pathway. All membrane-localized enzymes are coloured dark green in the image. First, dihydroxyacetone phosphate (or glycerone phosphate) from glycolysis is used by the cytosolic enzyme glycerol-3-phosphate dehydrogenase [NAD(+)] to synthesize sn-glycerol 3-phosphate. Second, the mitochondrial outer membrane enzyme glycerol-3-phosphate acyltransferase esterifies an acyl-group to the sn-1 position of sn-glycerol 3-phosphate to form 1-acyl-sn-glycerol 3-phosphate (lysophosphatidic acid or LPA). Third, the enzyme 1-acyl-sn-glycerol-3-phosphate acyltransferase converts LPA into phosphatidic acid (PA or 1,2-diacyl-sn-glycerol 3-phosphate) by esterifying an acyl-group to the sn-2 position of the glycerol backbone. PA is then transferred to the inner mitochondrial membrane to continue cardiolipin synthesis. Fourth, magnesium-dependent phosphatidate cytidylyltransferase catalyzes the conversion of PA into CDP-diacylglycerol. Fifth, CDP-diacylglycerol--glycerol-3-phosphate 3-phosphatidyltransferase synthesizes phosphatidylglycerophosphate (PGP). Sixth, phosphatidylglycerophosphatase and protein-tyrosine phosphatase dephosphorylates PGP to form phosphatidylglycerol (PG). Last, cardiolipin synthase catalyzes the synthesis of cardiolipin by transferring a phosphatidyl group from a second CDP-diacylglycerol to PG. It requires a divalent metal cation cofactor.

## Proteins
Glycerol-3-phosphate dehydrogenase [NAD(+)], cytoplasmic (GPD1, P21695); 1-Acyl-sn-glycerol-3-phosphate acyltransferase epsilon (AGPAT5, Q9NUQ2); Phosphatidate cytidylyltransferase 2 (CDS2, O95674); CDP-diacylglycerol--glycerol-3-phosphate 3-phosphatidyltransferase, mitochondrial (PGS1, Q32NB8); Phosphatidylglycerophosphatase and protein-tyrosine phosphatase 1 (PTPMT1, Q8WUK0); Cardiolipin synthase (CRLS1, Q9UJA2); Glycerol-3-phosphate acyltransferase

## Genes in the diagram
GPAM

## Metabolites
CDP-DG(i-13:0/i-13:0); Coenzyme A; Cytidine monophosphate; Cytidine triphosphate; Dihydroxyacetone phosphate; Glycerol 3-phosphate; Hydrogen Ion; Isotridecanoyl-CoA; LysoPA(i-13:0/0:0); NAD; NADH; PA(i-13:0/i-13:0); PG(16:0/16:0); PGP(i-13:0/i-13:0); Phosphate; Pyrophosphate; Water

## Reactions among these elements
1. Dihydroxyacetone phosphate + NADH => Glycerol 3-phosphate + NAD; catalysed by Glycerol-3-phosphate dehydrogenase [NAD(+)], cytoplasmic (GPD1)
2. Isotridecanoyl-CoA + Glycerol 3-phosphate => Coenzyme A + LysoPA(i-13:0/0:0); catalysed by Glycerol-3-phosphate acyltransferase (GPAM)
3. LysoPA(i-13:0/0:0) + Isotridecanoyl-CoA => PA(i-13:0/i-13:0) + Coenzyme A; catalysed by 1-Acyl-sn-glycerol-3-phosphate acyltransferase epsilon (AGPAT5)
4. Cytidine triphosphate + PA(i-13:0/i-13:0) => Pyrophosphate + CDP-DG(i-13:0/i-13:0); catalysed by Phosphatidate cytidylyltransferase 2 (CDS2)
5. CDP-DG(i-13:0/i-13:0) + Glycerol 3-phosphate => PGP(i-13:0/i-13:0) + Cytidine monophosphate; catalysed by CDP-diacylglycerol--glycerol-3-phosphate 3-phosphatidyltransferase, mitochondrial (PGS1)

## References
PMID 16678169, PMID 21173190, PMID 22409430, PMID 16460752, PMID 24549054, PMID 7772607, PMID 14702039, PMID 17974005